2. Energy metabolism in an organism or community that the file does not name (part 10 of 11)
Subsystem of Model Exported from COBRA Toolbox (lzh0321/dMORP-different-pH), a genome-scale metabolic model of an organism or community that the file does not name. It holds 1529 reactions and 554 genes.

1245. a-galactosidase (stachyose) (R0070)
   H2O [cytoplasm] + Stachyose [cytoplasm] + 0.00301635 prot-A0A8B4BWV9 [unknownCompartment3] → Galactose [cytoplasm] + Melitose [cytoplasm]
   Genes: SAMN02745208_02422

1246. Raffinose galactohydrolase (R0069)
   H2O [cytoplasm] + Melitose [cytoplasm] + 0.00301635 prot-A0A8B4BWV9 [unknownCompartment3] → Galactose [cytoplasm] + Sucrose [cytoplasm]
   Genes: SAMN02745208_02422

1247. rxn03838 (R0071)
   H2O [cytoplasm] + Manninotriose [cytoplasm] + 0.00301635 prot-A0A8B4BWV9 [unknownCompartment3] → Galactose [cytoplasm] + Melibiose [cytoplasm]
   Genes: SAMN02745208_02422

1248. alpha-D-Glucoside glucohydrolase (R0068)
   H2O [cytoplasm] + Melibiose [cytoplasm] + 0.0216516 prot-A0A8B4BWV9 [unknownCompartment3] → Galactose [cytoplasm] + Glucose [cytoplasm]
   Genes: SAMN02745208_02422

1249. alpha,alpha-Trehalose-6-phosphate phosphoglucohydrolase (R0074)
   H2O [cytoplasm] + Trehalose-6-phosphate [cytoplasm] + 3.28903 prot-A0A8B4BUL3 [unknownCompartment3] → Glucose [cytoplasm] + Glucose-6-phosphate [cytoplasm]
   Genes: SAMN02745208_00983

1250. 6-Phospho-beta-D-glucosyl-(1,4)-D-gluxose glucohydrolase (R0076)
   Cellobiose-6-phosphate [cytoplasm] + H2O [cytoplasm] + 0.0786097 prot-A0A8B4BZH3 [unknownCompartment3] → Glucose [cytoplasm] + Glucose-6-phosphate [cytoplasm]
   Genes: SAMN02745208_03040

1251. Maltose:orthophosphate 1-beta-D-glucosyltransferase (R0078_EXP_1)
   Maltose [cytoplasm] + Phosphate [cytoplasm] + 1.4137 prot-A0A8B4BW21 [unknownCompartment3] → Glucose [cytoplasm] + Glucose-1-phosphate [cytoplasm]
   Genes: SAMN02745208_02236

1252. Maltose:orthophosphate 1-beta-D-glucosyltransferase (R0078_EXP_2)
   Maltose [cytoplasm] + Phosphate [cytoplasm] + 1.40116 prot-A0A8B4BT56 [unknownCompartment3] → Glucose [cytoplasm] + Glucose-1-phosphate [cytoplasm]
   Genes: SAMN02745208_01217

1253. myo-Inositol 1-phosphate phosphahydrolase (R0090)
   H2O [cytoplasm] + Inositol-1-phosphate [cytoplasm] + 0.0310427 prot-A0A8B4BQ27 [unknownCompartment3] → L-Inositol [cytoplasm] + Phosphate [cytoplasm]
   Genes: SAMN02745208_00420

1254. myo-Inositol 4-phosphate phosphahydrolase (R0091)
   H2O [cytoplasm] + Inositol-4-phosphate [cytoplasm] + 0.0310427 prot-A0A8B4BQ27 [unknownCompartment3] → L-Inositol [cytoplasm] + Phosphate [cytoplasm]
   Genes: SAMN02745208_00420

1255. 1D-myo-Inositol 3-phosphate phosphahydrolase (R0092)
   H2O [cytoplasm] + Inositol-3-phosphate [cytoplasm] + 0.0310427 prot-A0A8B4BQ27 [unknownCompartment3] → L-Inositol [cytoplasm] + Phosphate [cytoplasm]
   Genes: SAMN02745208_00420

1256. hydrogen-peroxide:hydrogen-peroxide oxidoreductase (R0108)
   2 H2O2 [cytoplasm] + 1.12313e-05 prot-A0A8B4BWY9 [unknownCompartment3] → 2 H2O [cytoplasm] + O2 [cytoplasm]
   Genes: SAMN02745208_02754

1257. Propinol adenylate:CoA ligase (AMP-forming) (R0129_EXP_1)
   CoA [cytoplasm] + Propinol-adenylate [cytoplasm] + 0.113387 prot-A0A8B4BT27 [unknownCompartment3] → AMP [cytoplasm] + Propanoyl-CoA [cytoplasm]
   Genes: SAMN02745208_00170

1258. Propinol adenylate:CoA ligase (AMP-forming) (R0129_EXP_2)
   CoA [cytoplasm] + Propinol-adenylate [cytoplasm] + 0.124137 prot-A0A8B4BT58 [unknownCompartment3] → AMP [cytoplasm] + Propanoyl-CoA [cytoplasm]
   Genes: SAMN02745208_00201

1259. Propanoate:CoA ligase (AMP-forming) (R0132_EXP_1)
   PPi [cytoplasm] + Propinol-adenylate [cytoplasm] + 0.00174784 prot-A0A8B4BT27 [unknownCompartment3] → ATP [cytoplasm] + Propanoate [cytoplasm]
   Genes: SAMN02745208_00170

1260. ATP:acetate phosphotransferase (R0131_EXP_1)
   ATP [cytoplasm] + Propanoate [cytoplasm] + 0.00802889 prot-A0A8B4BSN4 [unknownCompartment3] → ADP [cytoplasm] + Propanoyl-phosphate [cytoplasm]
   Genes: SAMN02745208_00163

1261. ATP:acetate phosphotransferase (R0131_EXP_2)
   ATP [cytoplasm] + Propanoate [cytoplasm] + 0.00829315 prot-A0A8B4BUC1 [unknownCompartment3] → ADP [cytoplasm] + Propanoyl-phosphate [cytoplasm]
   Genes: SAMN02745208_00881

1262. propionyl-CoA synthetase;propanoate:CoA ligase (AMP-forming);propionate-CoA ligase (R0637)
   ATP [cytoplasm] + CoA [cytoplasm] + Propanoate [cytoplasm] + 0.391184 prot-A0A8B4BT27 [unknownCompartment3] → AMP [cytoplasm] + PPi [cytoplasm] + Propanoyl-CoA [cytoplasm]
   Genes: SAMN02745208_00170

1263. Propanoate:CoA ligase (AMP-forming) (R0132_EXP_2)
   PPi [cytoplasm] + Propinol-adenylate [cytoplasm] + 0.00191356 prot-A0A8B4BT58 [unknownCompartment3] → ATP [cytoplasm] + Propanoate [cytoplasm]
   Genes: SAMN02745208_00201

1264. Carbonic acid hydro-lyase (reversible) (R0142_REV)
   CO2 [cytoplasm] + H2O [cytoplasm] + 1.32222e-06 prot-A0A8B4BV40 [unknownCompartment3] → H2CO3 [cytoplasm]
   Genes: SAMN02745208_01925

1265. ATP:sulfate adenylyltransferase (R0144)
   ATP [cytoplasm] + Sulfate [cytoplasm] + 0.331844 prot-A0A8B4BWK9 [unknownCompartment3] → APS [cytoplasm] + PPi [cytoplasm]
   Genes: SAMN02745208_02406

1266. ATP:adenylylsulfate 3-phosphotransferase (R0143)
   APS [cytoplasm] + ATP [cytoplasm] + 1.47652 prot-A0A8B4BY12 [unknownCompartment3] → 3-phosphoadenylylsulfate [cytoplasm] + ADP [cytoplasm]
   Genes: SAMN02745208_02407

1267. 1-Acyl-sn-glycero-3-phosphoethanolamine aldehydohydrolase (R0232)
   1-Acyl-sn-glycero-3-phosphoethanolamine [cytoplasm] + H2O [cytoplasm] + 0.00433741 prot-A0A8B4BQW9 [unknownCompartment3] → Fatty-acid [cytoplasm] + Glycerophosphoethanolamine [cytoplasm]
   Genes: SAMN02745208_00240

1268. phosphatidylcholine acylhydrolase (reversible) (R0223_REV)
   2 Fatty-acid [cytoplasm] + Glycerophosphocholine [cytoplasm] + 0.00433741 prot-A0A8B4BQW9 [unknownCompartment3] → H+ [cytoplasm] + 2 H2O [cytoplasm] + Phosphatidylcholine [cytoplasm]
   Genes: SAMN02745208_00240

1269. phosphatidylcholine acylhydrolase (R0223)
   H+ [cytoplasm] + 2 H2O [cytoplasm] + Phosphatidylcholine [cytoplasm] + 0.00433741 prot-A0A8B4BQW9 [unknownCompartment3] → 2 Fatty-acid [cytoplasm] + Glycerophosphocholine [cytoplasm]
   Genes: SAMN02745208_00240

1270. 1-Acyl-sn-glycero-3-phosphocholine acylhydrolase (reversible) (R0230_REV)
   Fatty-acid [cytoplasm] + Glycerophosphocholine [cytoplasm] + 0.00433741 prot-A0A8B4BQW9 [unknownCompartment3] → 1-Acyl-sn-glycero-3-phosphocholine [cytoplasm] + H2O [cytoplasm]
   Genes: SAMN02745208_00240

1271. 1-Acyl-sn-glycero-3-phosphocholine acylhydrolase (R0230)
   1-Acyl-sn-glycero-3-phosphocholine [cytoplasm] + H2O [cytoplasm] + 0.00433741 prot-A0A8B4BQW9 [unknownCompartment3] → Fatty-acid [cytoplasm] + Glycerophosphocholine [cytoplasm]
   Genes: SAMN02745208_00240

1272. sn-Glycero-3-phosphocholine glycerophosphohydrolase (R0222_EXP_1)
   Glycerophosphocholine [cytoplasm] + H2O [cytoplasm] + 2.60043 prot-A0A8B4BXC1 [unknownCompartment3] → Choline [cytoplasm] + Glycerol-3-phosphate [cytoplasm]
   Genes: SAMN02745208_02900

1273. sn-Glycero-3-phosphocholine glycerophosphohydrolase (R0222_EXP_2)
   Glycerophosphocholine [cytoplasm] + H2O [cytoplasm] + 2.78559 prot-A0A8B4BX32 [unknownCompartment3] → Choline [cytoplasm] + Glycerol-3-phosphate [cytoplasm]
   Genes: SAMN02745208_02495

1274. sn-Glycero-3-phosphocholine glycerophosphohydrolase (R0222_EXP_3)
   Glycerophosphocholine [cytoplasm] + H2O [cytoplasm] + 2.43932 prot-A0A8B4BTX7 [unknownCompartment3] → Choline [cytoplasm] + Glycerol-3-phosphate [cytoplasm]
   Genes: SAMN02745208_01516

1275. sn-Glycero-3-phosphoethanolamine glycerophosphohydrolase (R0224_EXP_1)
   Glycerophosphoethanolamine [cytoplasm] + H2O [cytoplasm] + 7.5649 prot-A0A8B4BXC1 [unknownCompartment3] → Ethanolamine [cytoplasm] + Glycerol-3-phosphate [cytoplasm]
   Genes: SAMN02745208_02900

1276. sn-Glycero-3-phosphoethanolamine glycerophosphohydrolase (R0224_EXP_2)
   Glycerophosphoethanolamine [cytoplasm] + H2O [cytoplasm] + 8.10354 prot-A0A8B4BX32 [unknownCompartment3] → Ethanolamine [cytoplasm] + Glycerol-3-phosphate [cytoplasm]
   Genes: SAMN02745208_02495

1277. sn-Glycero-3-phosphoethanolamine glycerophosphohydrolase (R0224_EXP_3)
   Glycerophosphoethanolamine [cytoplasm] + H2O [cytoplasm] + 7.09621 prot-A0A8B4BTX7 [unknownCompartment3] → Ethanolamine [cytoplasm] + Glycerol-3-phosphate [cytoplasm]
   Genes: SAMN02745208_01516

1278. ATP:AMP phosphotransferase (R0236)
   AMP [cytoplasm] + ATP [cytoplasm] + 0.00759775 prot-A0A8B4BUX5 [unknownCompartment3] → 2 ADP [cytoplasm]
   Genes: SAMN02745208_01696

1279. ATP:AMP phosphotransferase (reversible) (R0236_REV)
   2 ADP [cytoplasm] + 0.0170683 prot-A0A8B4BUX5 [unknownCompartment3] → AMP [cytoplasm] + ATP [cytoplasm]
   Genes: SAMN02745208_01696

1280. ATP:nucleoside-diphosphate phosphatransferase (R0239)
   ATP [cytoplasm] + GDP [cytoplasm] + 0.0022133 prot-A0A8B4BQQ2 [unknownCompartment3] → ADP [cytoplasm] + GTP [cytoplasm]
   Genes: SAMN02745208_00336

1281. ATP:nucleoside-diphosphate phosphatransferase (reversible) (R0239_REV)
   ADP [cytoplasm] + GTP [cytoplasm] + 0.0934154 prot-A0A8B4BQQ2 [unknownCompartment3] → ATP [cytoplasm] + GDP [cytoplasm]
   Genes: SAMN02745208_00336

1282. ATP:(d)GMP phosphotransferase (reversible) (R0240_REV)
   ADP [cytoplasm] + GDP [cytoplasm] + 0.00435074 prot-A0A8B4BVN9 [unknownCompartment3] → ATP [cytoplasm] + GMP [cytoplasm]
   Genes: SAMN02745208_02225

1283. ATP:GTP 3-pyrophosphotransferase (R0241)
   ATP [cytoplasm] + GTP [cytoplasm] + 0.184 prot-A0A8B4BT95 [unknownCompartment3] → AMP [cytoplasm] + Guanosine-5-triphosphate-3-diphosphate [cytoplasm]
   Genes: SAMN02745208_01260

1284. ADPribose ribophosphohydrolase (R0243)
   ADPribose [cytoplasm] + H2O [cytoplasm] + 0.0484354 prot-A0A8B4BUZ3 [unknownCompartment3] → AMP [cytoplasm] + Ribose-5-phosphate [cytoplasm]
   Genes: SAMN02745208_01408

1285. XTP pyrophosphohydrolase (R0271)
   H2O [cytoplasm] + XTP [cytoplasm] + 0.00595804 prot-A0A8B4BW58 [unknownCompartment3] → PPi [cytoplasm] + XMP [cytoplasm]
   Genes: SAMN02745208_01592

1286. 2,3-Cyclic AMP 3-nucleotidohydrolase (R0273_EXP_1)
   2-3-Cyclic-AMP [cytoplasm] + H2O [cytoplasm] + 0.164093 prot-A0A8B4BVI2 [unknownCompartment3] → 3-AMP [cytoplasm]
   Genes: SAMN02745208_01915

1287. adenosine 3'-phosphate phosphohydrolase (R0255_EXP_1)
   3-AMP [cytoplasm] + H2O [cytoplasm] + 1.07407 prot-A0A8B4BVI2 [unknownCompartment3] → Adenosine [cytoplasm] + Phosphate [cytoplasm]
   Genes: SAMN02745208_01915

1288. adenosine 3'-phosphate phosphohydrolase (R0255_EXP_2)
   3-AMP [cytoplasm] + H2O [cytoplasm] + 1.54197 prot-A0A8B4BX33 [unknownCompartment3] → Adenosine [cytoplasm] + Phosphate [cytoplasm]
   Genes: SAMN02745208_02336

1289. 2,3-Cyclic AMP 3-nucleotidohydrolase (R0273_EXP_2)
   2-3-Cyclic-AMP [cytoplasm] + H2O [cytoplasm] + 0.235579 prot-A0A8B4BX33 [unknownCompartment3] → 3-AMP [cytoplasm]
   Genes: SAMN02745208_02336

1290. 2,3-Cyclic GMP 3-nucleotidohydrolase (R0281_EXP_1)
   2-3-Cyclic-GMP [cytoplasm] + H2O [cytoplasm] + 0.164093 prot-A0A8B4BVI2 [unknownCompartment3] → 3-GMP [cytoplasm]
   Genes: SAMN02745208_01915

1291. Guanosine 3'-phosphate phosphohydrolase (R0267_EXP_1)
   3-GMP [cytoplasm] + H2O [cytoplasm] + 1.07407 prot-A0A8B4BVI2 [unknownCompartment3] → Guanosine [cytoplasm] + Phosphate [cytoplasm]
   Genes: SAMN02745208_01915

1292. Guanosine 3'-phosphate phosphohydrolase (R0267_EXP_2)
   3-GMP [cytoplasm] + H2O [cytoplasm] + 1.54197 prot-A0A8B4BX33 [unknownCompartment3] → Guanosine [cytoplasm] + Phosphate [cytoplasm]
   Genes: SAMN02745208_02336

1293. 2,3-Cyclic GMP 3-nucleotidohydrolase (R0281_EXP_2)
   2-3-Cyclic-GMP [cytoplasm] + H2O [cytoplasm] + 0.235579 prot-A0A8B4BX33 [unknownCompartment3] → 3-GMP [cytoplasm]
   Genes: SAMN02745208_02336

1294. ATP:nucleoside-diphosphate phosphatransferase (R0284)
   ATP [cytoplasm] + UDP [cytoplasm] + 0.0022133 prot-A0A8B4BQQ2 [unknownCompartment3] → ADP [cytoplasm] + UTP [cytoplasm]
   Genes: SAMN02745208_00336

1295. ATP:UMP phosphotransferase (reversible) (R0285_REV)
   ADP [cytoplasm] + UDP [cytoplasm] + 0.013303 prot-A0A8B4BS82 [unknownCompartment3] → ATP [cytoplasm] + UMP [cytoplasm]
   Genes: SAMN02745208_00101

1296. ATP:CMP phosphotransferase (R0286)
   ATP [cytoplasm] + CMP [cytoplasm] + 0.0693851 prot-A0A8B4BT32 [unknownCompartment3] → ADP [cytoplasm] + CDP [cytoplasm]
   Genes: SAMN02745208_00350

1297. 2,3-Cyclic UMP 3-nucleotidohydrolase (R0336_EXP_1)
   2-3-Cyclic-UMP [cytoplasm] + H2O [cytoplasm] + 0.164093 prot-A0A8B4BVI2 [unknownCompartment3] → 3-UMP [cytoplasm]
   Genes: SAMN02745208_01915

1298. Uridine 3'-monophosphate phosphohydrolase (R0310_EXP_1)
   3-UMP [cytoplasm] + H2O [cytoplasm] + 1.07407 prot-A0A8B4BVI2 [unknownCompartment3] → Phosphate [cytoplasm] + Uridine [cytoplasm]
   Genes: SAMN02745208_01915

1299. Uridine 3'-monophosphate phosphohydrolase (R0310_EXP_2)
   3-UMP [cytoplasm] + H2O [cytoplasm] + 1.54197 prot-A0A8B4BX33 [unknownCompartment3] → Phosphate [cytoplasm] + Uridine [cytoplasm]
   Genes: SAMN02745208_02336

1300. 2,3-Cyclic UMP 3-nucleotidohydrolase (R0336_EXP_2)
   2-3-Cyclic-UMP [cytoplasm] + H2O [cytoplasm] + 0.235579 prot-A0A8B4BX33 [unknownCompartment3] → 3-UMP [cytoplasm]
   Genes: SAMN02745208_02336

1301. 2,3-Cyclic CMP 3-nucleotidohydrolase (R0337_EXP_1)
   2-3-Cyclic-CMP [cytoplasm] + H2O [cytoplasm] + 0.164093 prot-A0A8B4BVI2 [unknownCompartment3] → 3-CMP [cytoplasm]
   Genes: SAMN02745208_01915

1302. adenosine 3'-phosphate phosphohydrolase (R0269_EXP_1)
   3-CMP [cytoplasm] + H2O [cytoplasm] + 1.07407 prot-A0A8B4BVI2 [unknownCompartment3] → Cytidine [cytoplasm] + Phosphate [cytoplasm]
   Genes: SAMN02745208_01915

1303. adenosine 3'-phosphate phosphohydrolase (R0269_EXP_2)
   3-CMP [cytoplasm] + H2O [cytoplasm] + 1.54197 prot-A0A8B4BX33 [unknownCompartment3] → Cytidine [cytoplasm] + Phosphate [cytoplasm]
   Genes: SAMN02745208_02336

1304. 2,3-Cyclic CMP 3-nucleotidohydrolase (R0337_EXP_2)
   2-3-Cyclic-CMP [cytoplasm] + H2O [cytoplasm] + 0.235579 prot-A0A8B4BX33 [unknownCompartment3] → 3-CMP [cytoplasm]
   Genes: SAMN02745208_02336

1305. p-cumic alcohol:NAD+ oxidoreductase (R0374_EXP_1)
   Betaine-aldehyde [cytoplasm] + H2O [cytoplasm] + NAD [cytoplasm] + 0.00651872 prot-A0A8B4BTY1 [unknownCompartment3] → BET [cytoplasm] + 2 H+ [cytoplasm] + NADH [cytoplasm]
   Genes: SAMN02745208_00509

1306. p-cumic alcohol:NAD+ oxidoreductase (R0374_EXP_2)
   Betaine-aldehyde [cytoplasm] + H2O [cytoplasm] + NAD [cytoplasm] + 0.0529438 prot-A0A8B4BWS1 [unknownCompartment3] → BET [cytoplasm] + 2 H+ [cytoplasm] + NADH [cytoplasm]
   Genes: SAMN02745208_02379

1307. Imidazole acetaldehyde:NAD+ oxidoreductase (R0464)
   H2O [cytoplasm] + Imidazole-acetaldehyde [cytoplasm] + NAD [cytoplasm] + 0.0608854 prot-A0A8B4BWS1 [unknownCompartment3] → 4-Imidazoleacetate [cytoplasm] + H+ [cytoplasm] + NADH [cytoplasm]
   Genes: SAMN02745208_02379

1308. ATP:thiamin pyrophosphotransferase (R0508)
   ATP [cytoplasm] + Thiamin [cytoplasm] + 100.161 prot-A0A8B4BWU2 [unknownCompartment3] → AMP [cytoplasm] + TPP [cytoplasm]
   Genes: SAMN02745208_02214

1309. Thiamin hydrolase (R0509)
   H2O [cytoplasm] + Thiamin [cytoplasm] + 1.8216 prot-A0A8B4BWR8 [unknownCompartment3] → 4-Methyl-5-2-hydroxyethyl-thiazole [cytoplasm] + H+ [cytoplasm] + Toxopyrimidine [cytoplasm]
   Genes: SAMN02745208_02182

1310. ATP:4-methyl-5-(2-hydroxyethyl)-thiazole 2-phosphotransferase (R0512)
   4-Methyl-5-2-hydroxyethyl-thiazole [cytoplasm] + ATP [cytoplasm] + 1.87883 prot-A0A8B4BXU3 [unknownCompartment3] → 4-Methyl-5-2-phosphoethyl-thiazole [cytoplasm] + ADP [cytoplasm]
   Genes: SAMN02745208_02969

1311. 2-Methyl-4-amino-5-hydroxymethylpyrimidine-diphosphate:4-methyl-5- (R0510)
   4-Amino-2-methyl-5-diphosphomethylpyrimidine [cytoplasm] + 4-Methyl-5-2-phosphoethyl-thiazole [cytoplasm] + H+ [cytoplasm] + 16.338 prot-A0A8B4BY50 [unknownCompartment3] → PPi [cytoplasm] + Thiamine-phosphate [cytoplasm]
   Genes: SAMN02745208_02967

1312. ATP:4-amino-5-hydroxymethyl-2-methylpyrimidine 5-phosphotransferase (R0511)
   ATP [cytoplasm] + Toxopyrimidine [cytoplasm] + 18.345 prot-A0A8B4BYH5 [unknownCompartment3] → 4-Amino-5-phosphomethyl-2-methylpyrimidine [cytoplasm] + ADP [cytoplasm]
   Genes: SAMN02745208_02968

1313. ATP:4-amino-2-methyl-5-phosphomethylpyrimidine phosphotransferase (R0513)
   4-Amino-5-phosphomethyl-2-methylpyrimidine [cytoplasm] + ATP [cytoplasm] + 112.69 prot-A0A8B4BYH5 [unknownCompartment3] → 4-Amino-2-methyl-5-diphosphomethylpyrimidine [cytoplasm] + ADP [cytoplasm]
   Genes: SAMN02745208_02968

1314. thiamine phosphate synthase;thiamine-phosphate diphosphorylase (R0780)
   2-(2-Carboxy-4-methylthiazol-5-yl)ethyl-phosphate [cytoplasm] + 4-Amino-2-methyl-5-diphosphomethylpyrimidine [cytoplasm] + H+ [cytoplasm] + 0.992438 prot-A0A8B4BY50 [unknownCompartment3] → CO2 [cytoplasm] + PPi [cytoplasm] + Thiamine-phosphate [cytoplasm]
   Genes: SAMN02745208_02967

1315. aminopyrimidine aminohydrolase;aminomethylpyrimidine amidohydrolase;thiaminase II (reversible) (R0774_REV)
   NH3 [cytoplasm] + Toxopyrimidine [cytoplasm] + 1.8216 prot-A0A8B4BWR8 [unknownCompartment3] → 4-Amino-5-aminomethyl-2-methylpyrimidine [cytoplasm] + H2O [cytoplasm]
   Genes: SAMN02745208_02182

1316. aminopyrimidine aminohydrolase;aminomethylpyrimidine amidohydrolase;thiaminase II (R0774)
   4-Amino-5-aminomethyl-2-methylpyrimidine [cytoplasm] + H2O [cytoplasm] + 2932.78 prot-A0A8B4BWR8 [unknownCompartment3] → NH3 [cytoplasm] + Toxopyrimidine [cytoplasm]
   Genes: SAMN02745208_02182

1317. GTP 7,8-8,9-dihydrolase (pyrophosphate-forming) (R0516)
   GTP [cytoplasm] + 3 H2O [cytoplasm] + 0.0280787 prot-A0A8B4BWN7 [unknownCompartment3] → 2-5-Diamino-6-(5-phosphoribosylamino)-4-pyrimidineone [cytoplasm] + Formate [cytoplasm] + PPi [cytoplasm]
   Genes: SAMN02745208_01806

1318. 2,5-Diamino-6-hydroxy-4-(5-phosphoribosylamino)-pyrimidine (R0519)
   2-5-Diamino-6-(5-phosphoribosylamino)-4-pyrimidineone [cytoplasm] + H2O [cytoplasm] + 0.231424 prot-A0A8B4BVX4 [unknownCompartment3] → 5-Amino-6-5-phosphoribosylaminouracil [cytoplasm] + NH3 [cytoplasm]
   Genes: SAMN02745208_01808

1319. 5-amino-6-(5-phosphoribitylamino)uracil:NADP+ 1-oxidoreductase (reversible) (R0518_REV)
   5-Amino-6-5-phosphoribosylaminouracil [cytoplasm] + H+ [cytoplasm] + NADPH [cytoplasm] + 0.231424 prot-A0A8B4BVX4 [unknownCompartment3] → 5-Amino-6-5-phosphoribitylaminouracil [cytoplasm] + NADP [cytoplasm]
   Genes: SAMN02745208_01808

1320. 5-amino-6-(5-phosphoribitylamino)uracil:NADP+ 1-oxidoreductase (R0518)
   5-Amino-6-5-phosphoribitylaminouracil [cytoplasm] + NADP [cytoplasm] + 0.208258 prot-A0A8B4BVX4 [unknownCompartment3] → 5-Amino-6-5-phosphoribosylaminouracil [cytoplasm] + H+ [cytoplasm] + NADPH [cytoplasm]
   Genes: SAMN02745208_01808

1321. R0522
   5-Amino-6-5-phosphoribitylaminouracil [cytoplasm] + H2O [cytoplasm] + 3.01012 prot-A0A8B4BSS1 [unknownCompartment3] → 4-1-D-Ribitylamino-5-aminouracil [cytoplasm] + Phosphate [cytoplasm]
   Genes: SAMN02745208_00484

1322. O-Phospho-4-hydroxy-L-threonine phospho-lyase (adding water) (R0524)
   4-(Phosphonooxy)-L-Threonine [cytoplasm] + H2O [cytoplasm] + 0.00255474 prot-A0A8B4BSW4 [unknownCompartment3] → 4-Hydroxy-L-Threonine [cytoplasm] + Phosphate [cytoplasm]
   Genes: SAMN02745208_01355

1323. ATP:NAD+ 2-phosphotransferase (R0527)
   ATP [cytoplasm] + NAD [cytoplasm] + 0.0208452 prot-A0A8B4BTP0 [unknownCompartment3] → ADP [cytoplasm] + NADP [cytoplasm]
   Genes: SAMN02745208_00844

1324. GTP 7,8-8,9-dihydrolase (R0561)
   GTP [cytoplasm] + H2O [cytoplasm] + 174.751 prot-A0A8B4BTN5 [unknownCompartment3] → 7-8-Dihydroneopterin-3-triphosphate [cytoplasm] + Formate [cytoplasm]
   Genes: SAMN02745208_00621

1325. GTP 7,8-8,9-dihydrolase (R0562)
   GTP [cytoplasm] + H2O [cytoplasm] + 174.751 prot-A0A8B4BTN5 [unknownCompartment3] → Formamidopyrimidine-nucleoside-triphosphate [cytoplasm]
   Genes: SAMN02745208_00621

1326. ATP:cobinamide Cobeta-adenosyltransferase (R0587)
   ATP [cytoplasm] + Cobinamide [cytoplasm] + H+ [cytoplasm] + 0.0189871 prot-A0A8B4C0L9 [unknownCompartment3] → Adenosyl-cobinamide [cytoplasm] + Triphosphate [cytoplasm]
   Genes: SAMN02745208_02801

1327. R0608 (R0608_EXP_1)
   H2O [cytoplasm] + PPi [cytoplasm] + 0.00149165 prot-A0A8B4BRY1 [unknownCompartment3] → 2 Phosphate [cytoplasm]
   Genes: SAMN02745208_01069

1328. R0608 (R0608_EXP_2)
   H2O [cytoplasm] + PPi [cytoplasm] + 0.00107728 prot-A0A8B4BT00 [unknownCompartment3] → 2 Phosphate [cytoplasm]
   Genes: SAMN02745208_00565

1329. ferroxidase (R0609)
   4 Fe2+ [cytoplasm] + 4 H+ [cytoplasm] + O2 [cytoplasm] + 3.76918 prot-A0A8B4BR00 [unknownCompartment3] → 4 Fe3+ [cytoplasm] + 2 H2O [cytoplasm]
   Genes: SAMN02745208_00789

1330. NADP-dependent formate dehydrogenase (reversible) (R0610_REV)
   CO2 [cytoplasm] + H+ [cytoplasm] + NADPH [cytoplasm] + 0.317533 prot-A0A8B4BUM6 [unknownCompartment3] → Formate [cytoplasm] + NADP [cytoplasm]
   Genes: SAMN02745208_01810

1331. 5-oxoprolinase;5-oxo-L-prolinase (R0614)
   5-Oxoproline [cytoplasm] + ATP [cytoplasm] + 2 H2O [cytoplasm] + 64.9668 prot-A0A8B4BSE4 [unknownCompartment3] → ADP [cytoplasm] + L-Glutamate [cytoplasm] + Phosphate [cytoplasm]
   Genes: SAMN02745208_01184

1332. alpha-ketoglutarate semialdehyde dehydrogenase;2,5-dioxovalerate dehydrogenase;2,5-dioxopentanoate dehydrogenase;alpha-ketoglutaric semialdehyde dehydrogenase (R0615)
   2-5-Dioxopentanoate [cytoplasm] + H2O [cytoplasm] + NADP [cytoplasm] + 0.0741751 prot-A0A8B4BWS1 [unknownCompartment3] → 2-Oxoglutarate [cytoplasm] + H+ [cytoplasm] + NADPH [cytoplasm]
   Genes: SAMN02745208_02379

1333. guanosine-3',5'-bis(diphosphate) 3'-diphosphatase (R0617)
   Guanosine-3-diphosphate-5-diphosphate [cytoplasm] + H2O [cytoplasm] + 7.78935 prot-A0A8B4BT95 [unknownCompartment3] → GDP [cytoplasm] + PPi [cytoplasm]
   Genes: SAMN02745208_01260

1334. 3-phospho-L-serine phosphatase;3-phosphoserine phosphatase;L-3-phosphoserine phosphatase (R0623_EXP_1)
   H2O [cytoplasm] + O-Phospho-L-serine [cytoplasm] + 65.2503 prot-A0A8B4BQC0 [unknownCompartment3] → L-Serine [cytoplasm] + Phosphate [cytoplasm]
   Genes: SAMN02745208_00215

1335. 3-phospho-L-serine phosphatase;3-phosphoserine phosphatase;L-3-phosphoserine phosphatase (R0623_EXP_2)
   H2O [cytoplasm] + O-Phospho-L-serine [cytoplasm] + 33.837 prot-A0A8B4BYU1 [unknownCompartment3] → L-Serine [cytoplasm] + Phosphate [cytoplasm]
   Genes: SAMN02745208_02627

1336. 3-phospho-L-serine phosphatase;3-phosphoserine phosphatase;L-3-phosphoserine phosphatase (R0623_EXP_3)
   H2O [cytoplasm] + O-Phospho-L-serine [cytoplasm] + 59.388 prot-A0A8B4BX58 [unknownCompartment3] → L-Serine [cytoplasm] + Phosphate [cytoplasm]
   Genes: SAMN02745208_02623

1337. RXN-14189 (R0624)
   H2O2 [cytoplasm] + Methanol [cytoplasm] + 5.61563e-06 prot-A0A8B4BWY9 [unknownCompartment3] → Formaldehyde [cytoplasm] + 2 H2O [cytoplasm]
   Genes: SAMN02745208_02754

1338. sarcosine oxidase (R0625)
   H2O [cytoplasm] + O2 [cytoplasm] + Sarcosine [cytoplasm] + 0.113674 prot-A0A8B4BW05 [unknownCompartment3] → Formaldehyde [cytoplasm] + Glycine [cytoplasm] + H2O2 [cytoplasm]
   Genes: SAMN02745208_02377

1339. 3-aminopropanal dehydrogenase (R0635)
   3-Aminopropanal [cytoplasm] + H2O [cytoplasm] + NAD [cytoplasm] + 0.243624 prot-A0A8B4BTY1 [unknownCompartment3] → H+ [cytoplasm] + NADH [cytoplasm] + beta-Alanine [cytoplasm]
   Genes: SAMN02745208_00509

1340. biotin-ATP ligase (R0643)
   ATP [cytoplasm] + Biotin [cytoplasm] + 2.22617e-05 prot-A0A8B4BSC3 [unknownCompartment3] → Biotinyl-5 [cytoplasm] + PPi [cytoplasm]
   Genes: SAMN02745208_00311

1341. 5'-methylthioadenosine nucleosidase;MTA nucleosidase (R0652)
   5-Methylthioadenosine [cytoplasm] + H2O [cytoplasm] + 0.338625 prot-A0A8B4BRX7 [unknownCompartment3] → 5-Methylthio-D-ribose [cytoplasm] + Adenine [cytoplasm]
   Genes: SAMN02745208_00806

1342. (S)-3-hydroxyacyl-CoA:NAD+ oxidoreductase;3S-hydroxyacyl-CoA dehydrogenase;Hydroxyacyl-coenzyme A dehydrogenase, mitochondrial;3-hydroxyacyl-CoA dehydrogenase;3-hydroxyacyl-CoA dehydrogenase type-2 (R0669_EXP_1)
   (3S)-3-Hydroxyacyl-CoA [cytoplasm] + NAD [cytoplasm] + 0.000194335 prot-A0A8B4BW45 [unknownCompartment3] → 3-Oxoacyl-CoA [cytoplasm] + H+ [cytoplasm] + NADH [cytoplasm]
   Genes: SAMN02745208_02428

1343. (S)-3-hydroxyacyl-CoA:NAD+ oxidoreductase;3S-hydroxyacyl-CoA dehydrogenase;Hydroxyacyl-coenzyme A dehydrogenase, mitochondrial;3-hydroxyacyl-CoA dehydrogenase;3-hydroxyacyl-CoA dehydrogenase type-2 (R0669_EXP_2)
   (3S)-3-Hydroxyacyl-CoA [cytoplasm] + NAD [cytoplasm] + 0.000532723 prot-A0A8B4BV79 [unknownCompartment3] → 3-Oxoacyl-CoA [cytoplasm] + H+ [cytoplasm] + NADH [cytoplasm]
   Genes: SAMN02745208_01977

1344. pyridoxal kinase;pyridoxamine kinase (R0683)
   ATP [cytoplasm] + Pyridoxamine [cytoplasm] + 0.0643679 prot-A0A8B4BVI3 [unknownCompartment3] → ADP [cytoplasm] + Pyridoxamine-phosphate [cytoplasm]
   Genes: SAMN02745208_02072

1345. 4-nitrophenyl phosphate phosphatase;nitrophenyl phosphatase (R0688)
   4-Nitrophenyl-phosphate [cytoplasm] + H2O [cytoplasm] + 0.0720087 prot-A0A8B4BVQ1 [unknownCompartment3] → 4-Nitrophenol [cytoplasm] + Phosphate [cytoplasm]
   Genes: SAMN02745208_01996

1346. indoleacetamide hydrolase;indole-3-acetamide amidohydrolase;indole-3-acetamide amidase (R0691_EXP_1)
   H2O [cytoplasm] + Indole-3-acetamide [cytoplasm] + 0.00141002 prot-A0A8B4BS83 [unknownCompartment3] → Indole-3-acetate [cytoplasm] + NH3 [cytoplasm]
   Genes: SAMN02745208_00898

1347. indoleacetamide hydrolase;indole-3-acetamide amidohydrolase;indole-3-acetamide amidase (R0691_EXP_2)
   H2O [cytoplasm] + Indole-3-acetamide [cytoplasm] + 0.0020647 prot-A0A8B4BWF5 [unknownCompartment3] → Indole-3-acetate [cytoplasm] + NH3 [cytoplasm]
   Genes: SAMN02745208_01362

1348. indoleacetamide hydrolase;indole-3-acetamide amidohydrolase;indole-3-acetamide amidase (R0691_EXP_3)
   H2O [cytoplasm] + Indole-3-acetamide [cytoplasm] + 0.00124195 prot-A0A8B4BTR4 [unknownCompartment3] → Indole-3-acetate [cytoplasm] + NH3 [cytoplasm]
   Genes: SAMN02745208_00438

1349. guanidinobutyramidase (R0693_EXP_1)
   4-Guanidinobutanamide [cytoplasm] + H2O [cytoplasm] + 0.00141002 prot-A0A8B4BS83 [unknownCompartment3] → 4-Guanidinobutanoate [cytoplasm] + NH3 [cytoplasm]
   Genes: SAMN02745208_00898

1350. guanidinobutyramidase (R0693_EXP_2)
   4-Guanidinobutanamide [cytoplasm] + H2O [cytoplasm] + 0.0020647 prot-A0A8B4BWF5 [unknownCompartment3] → 4-Guanidinobutanoate [cytoplasm] + NH3 [cytoplasm]
   Genes: SAMN02745208_01362

1351. guanidinobutyramidase (R0693_EXP_3)
   4-Guanidinobutanamide [cytoplasm] + H2O [cytoplasm] + 0.00124195 prot-A0A8B4BTR4 [unknownCompartment3] → 4-Guanidinobutanoate [cytoplasm] + NH3 [cytoplasm]
   Genes: SAMN02745208_00438

1352. deoxyinosine triphosphate pyrophosphatase (R0698)
   H2O [cytoplasm] + dITP [cytoplasm] + 0.0394466 prot-A0A8B4BW58 [unknownCompartment3] → PPi [cytoplasm] + dIMP [cytoplasm]
   Genes: SAMN02745208_01592

1353. selenophosphate synthetase;selenide, water dikinase (R0701)
   ATP [cytoplasm] + H2O [cytoplasm] + Hydrogen-selenide [cytoplasm] + 6.2214 prot-A0A8B4BVQ9 [unknownCompartment3] → AMP [cytoplasm] + Phosphate [cytoplasm] + Selenophosphoric-acid [cytoplasm]
   Genes: SAMN02745208_02255

1354. CoB-CoM heterodisulfide reductase (R0717)
   CoM-S-S-CoB [cytoplasm] + Dihydromethanophenazine [cytoplasm] + 0.197196 prot-A0A8B4BYC5 [unknownCompartment3] → Coenzyme-B [cytoplasm] + Coenzyme-M [cytoplasm] + Methanophenazine [cytoplasm]
   Genes: SAMN02745208_01988

1355. 3,4-dihydroxyphenylglycolaldehyde reductase (R0721_EXP_1)
   3-4-Dihydroxymandelaldehyde [cytoplasm] + H+ [cytoplasm] + NADH [cytoplasm] + 0.00616157 prot-A0A8B4BVZ3 [unknownCompartment3] → 3-4-Dihydroxyphenylethyleneglycol [cytoplasm] + NAD [cytoplasm]
   Genes: SAMN02745208_01201

1356. 3,4-dihydroxyphenylglycolaldehyde reductase (R0721_EXP_2)
   3-4-Dihydroxymandelaldehyde [cytoplasm] + H+ [cytoplasm] + NADH [cytoplasm] + 0.00706848 prot-A0A8B4BWX8 [unknownCompartment3] → 3-4-Dihydroxyphenylethyleneglycol [cytoplasm] + NAD [cytoplasm]
   Genes: SAMN02745208_02746

1357. 3,4-dihydroxyphenylglycolaldehyde reductase (R0721_EXP_3)
   3-4-Dihydroxymandelaldehyde [cytoplasm] + H+ [cytoplasm] + NADH [cytoplasm] + 0.0161249 prot-A0A8B4BUT8 [unknownCompartment3] → 3-4-Dihydroxyphenylethyleneglycol [cytoplasm] + NAD [cytoplasm]
   Genes: SAMN02745208_01345

1358. 5-hydroxyindole acetaldehyde dehydrogenase (R0722)
   5-Hydroxyindoleacetaldehyde [cytoplasm] + H2O [cytoplasm] + NAD [cytoplasm] + 0.00749653 prot-A0A8B4BTY1 [unknownCompartment3] → 5-Hydroxyindoleacetate [cytoplasm] + H+ [cytoplasm] + NADH [cytoplasm]
   Genes: SAMN02745208_00509

1359. uroporphyrinogen-I decarboxylase;uroporphyrinogen I decarboxylase;uroporphyrinogen decarboxylase (R0725)
   Uroporphyrinogen-I [cytoplasm] + 88.134 prot-A0A8B4BRP6 [unknownCompartment3] → 4 CO2 [cytoplasm] + Coproporphyrinogen-I [cytoplasm]
   Genes: SAMN02745208_00517

1360. 4-acetamidobutanal dehydrogenase (R0726)
   H2O [cytoplasm] + N4-Acetylaminobutanal [cytoplasm] + NAD [cytoplasm] + 0.00749653 prot-A0A8B4BTY1 [unknownCompartment3] → 4-Acetamidobutanoate [cytoplasm] + H+ [cytoplasm] + NADH [cytoplasm]
   Genes: SAMN02745208_00509

1361. arbutin 6-phosphate glucohydrolase;arbutin-6-phosphate glucohydrolase (R0727)
   Arbutin-6-phosphate [cytoplasm] + H2O [cytoplasm] + 0.0786097 prot-A0A8B4BZH3 [unknownCompartment3] → Hydroquinone [cytoplasm] + beta-D-Glucose-6-phosphate [cytoplasm]
   Genes: SAMN02745208_03040

1362. salicin 6-phosphate glucohydrolase (R0728)
   H2O [cytoplasm] + Salicin-6-phosphate [cytoplasm] + 0.0786097 prot-A0A8B4BZH3 [unknownCompartment3] → Salicyl-alcohol [cytoplasm] + beta-D-Glucose-6-phosphate [cytoplasm]
   Genes: SAMN02745208_03040

1363. 5-dehydro-2-deoxyphosphogluconate aldolase;2-deoxy-5-keto-D-gluconate 6-phosphate aldolase (R0731)
   2-Deoxy-5-keto-D-gluconic-acid-6-phosphate [cytoplasm] + 0.175914 prot-A0A8B4BYP2 [unknownCompartment3] → 3-Oxopropanoate [cytoplasm] + Glycerone-phosphate [cytoplasm]
   Genes: SAMN02745208_02692

1364. amidase;acrylamide amidase (R0732_EXP_1)
   Acrylamide [cytoplasm] + H2O [cytoplasm] + 0.0305272 prot-A0A8B4BS83 [unknownCompartment3] → Acrylic-acid [cytoplasm] + NH3 [cytoplasm]
   Genes: SAMN02745208_00898

1365. amidase;acrylamide amidase (R0732_EXP_2)
   Acrylamide [cytoplasm] + H2O [cytoplasm] + 0.0447011 prot-A0A8B4BWF5 [unknownCompartment3] → Acrylic-acid [cytoplasm] + NH3 [cytoplasm]
   Genes: SAMN02745208_01362

1366. amidase;acrylamide amidase (R0732_EXP_3)
   Acrylamide [cytoplasm] + H2O [cytoplasm] + 0.0268885 prot-A0A8B4BTR4 [unknownCompartment3] → Acrylic-acid [cytoplasm] + NH3 [cytoplasm]
   Genes: SAMN02745208_00438

1367. 2-hydroxycyclohexanecarboxyl-CoA dehydrogenase (R0736)
   2-Hydroxycyclohexane-1-carboxyl-CoA [cytoplasm] + NAD [cytoplasm] + 0.582086 prot-A0A8B4BV02 [unknownCompartment3] → 2-Ketocyclohexane-1-carboxyl-CoA [cytoplasm] + H+ [cytoplasm] + NADH [cytoplasm]
   Genes: SAMN02745208_01418

1368. trichloroethanol:NAD+ oxidoreductase (R0747_EXP_1)
   Chloral-hydrate [cytoplasm] + H+ [cytoplasm] + NADH [cytoplasm] + 0.00616157 prot-A0A8B4BVZ3 [unknownCompartment3] → H2O [cytoplasm] + NAD [cytoplasm] + Trichloroethanol [cytoplasm]
   Genes: SAMN02745208_01201

1369. trichloroethanol:NAD+ oxidoreductase (R0747_EXP_2)
   Chloral-hydrate [cytoplasm] + H+ [cytoplasm] + NADH [cytoplasm] + 0.00706848 prot-A0A8B4BWX8 [unknownCompartment3] → H2O [cytoplasm] + NAD [cytoplasm] + Trichloroethanol [cytoplasm]
   Genes: SAMN02745208_02746

1370. lipoate adenylyl transferase;lipoate-protein ligase;lipoate-ATP adenylate transferase (R0755)
   ATP [cytoplasm] + Lipoate [cytoplasm] + 78.4524 prot-A0A8B4BRJ4 [unknownCompartment3] → Lipoyl-AMP [cytoplasm] + PPi [cytoplasm]
   Genes: SAMN02745208_00505

1371. R08087 (R0756)
   (R)-(+)-Citronellal [cytoplasm] + H2O [cytoplasm] + NAD [cytoplasm] + 1.64485 prot-A0A8B4BT49 [unknownCompartment3] → Citronellate [cytoplasm] + H+ [cytoplasm] + NADH [cytoplasm]
   Genes: SAMN02745208_00439

1372. R08096 (R0758)
   (S)-(-)-Citronellal [cytoplasm] + H2O [cytoplasm] + NAD [cytoplasm] + 1.64485 prot-A0A8B4BT49 [unknownCompartment3] → Citronellate [cytoplasm] + H+ [cytoplasm] + NADH [cytoplasm]
   Genes: SAMN02745208_00439

1373. 5'-deoxy-5-fluorocytidine aminohydrolase (R0759)
   5--Deoxy-5-fluorocytidine [cytoplasm] + H2O [cytoplasm] + 0.829051 prot-A0A8B4BV52 [unknownCompartment3] → Doxifluridine [cytoplasm] + NH3 [cytoplasm]
   Genes: SAMN02745208_01173

1374. alcophosphamide:NAD+ oxidoreductase (R0760_EXP_1)
   Aldophosphamide [cytoplasm] + H+ [cytoplasm] + NADH [cytoplasm] + 0.00616157 prot-A0A8B4BVZ3 [unknownCompartment3] → Alcophosphamide [cytoplasm] + NAD [cytoplasm]
   Genes: SAMN02745208_01201

1375. alcophosphamide:NAD+ oxidoreductase (R0760_EXP_2)
   Aldophosphamide [cytoplasm] + H+ [cytoplasm] + NADH [cytoplasm] + 0.00706848 prot-A0A8B4BWX8 [unknownCompartment3] → Alcophosphamide [cytoplasm] + NAD [cytoplasm]
   Genes: SAMN02745208_02746

1376. 2-phenyl-1,3-propanediol monocarbamate:NAD+ oxidoreductase (R0761_EXP_1)
   2-Phenyl-1-3-propanediol-monocarbamate [cytoplasm] + NAD [cytoplasm] + 0.00210939 prot-A0A8B4BVZ3 [unknownCompartment3] → 3-Carbamoyl-2-phenylpropionaldehyde [cytoplasm] + H+ [cytoplasm] + NADH [cytoplasm]
   Genes: SAMN02745208_01201

1377. 2-phenyl-1,3-propanediol monocarbamate:NAD+ oxidoreductase (R0761_EXP_2)
   2-Phenyl-1-3-propanediol-monocarbamate [cytoplasm] + NAD [cytoplasm] + 0.00241987 prot-A0A8B4BWX8 [unknownCompartment3] → 3-Carbamoyl-2-phenylpropionaldehyde [cytoplasm] + H+ [cytoplasm] + NADH [cytoplasm]
   Genes: SAMN02745208_02746

1378. 4-hydroxy-5-phenyltetrahydro-1,3-oxazin-2-one:NAD+ oxidoreductase (R0762_EXP_1)
   4-Hydroxy-5-phenyltetrahydro-1-3-oxazin-2-one [cytoplasm] + NAD [cytoplasm] + 0.00210939 prot-A0A8B4BVZ3 [unknownCompartment3] → 5-Phenyl-1-3-oxazinane-2-4-dione [cytoplasm] + H+ [cytoplasm] + NADH [cytoplasm]
   Genes: SAMN02745208_01201

1379. 4-hydroxy-5-phenyltetrahydro-1,3-oxazin-2-one:NAD+ oxidoreductase (R0762_EXP_2)
   4-Hydroxy-5-phenyltetrahydro-1-3-oxazin-2-one [cytoplasm] + NAD [cytoplasm] + 0.00241987 prot-A0A8B4BWX8 [unknownCompartment3] → 5-Phenyl-1-3-oxazinane-2-4-dione [cytoplasm] + H+ [cytoplasm] + NADH [cytoplasm]
   Genes: SAMN02745208_02746

1380. molybdopterin adenylyltransferase (R0770)
   ATP [cytoplasm] + Molybdopterin [cytoplasm] + 4247.45 prot-A0A8B4BS28 [unknownCompartment3] → Adenylated-molybdopterin [cytoplasm] + PPi [cytoplasm]
   Genes: SAMN02745208_00196

1381. molybdopterin molybdotransferase (R0771)
   Adenylated-molybdopterin [cytoplasm] + Molybdate [cytoplasm] + 5.04189 prot-A0A8B4BSR0 [unknownCompartment3] → AMP [cytoplasm] + H2O [cytoplasm] + Molybdoenzyme-molybdenum-cofactor [cytoplasm]
   Genes: SAMN02745208_00194

1382. 7-cyano-7-deazaguanine synthase (R0773)
   7-Carboxy-7-carbaguanine [cytoplasm] + ATP [cytoplasm] + NH3 [cytoplasm] + 0.40513 prot-A0A8B4BYT7 [unknownCompartment3] → 7-Cyano-7-carbaguanine [cytoplasm] + ADP [cytoplasm] + H2O [cytoplasm] + Phosphate [cytoplasm]
   Genes: SAMN02745208_02143

1383. acyl-CoA synthetase;3-[(3aS,4S,7aS)-7a-methyl-1,5-dioxo-octahydro-1H-inden-4-yl]propanoyl:CoA ligase (R0782)
   ATP [cytoplasm] + CoA [cytoplasm] + DOHNAA [cytoplasm] + 2.08181 prot-A0A8B4BW49 [unknownCompartment3] → AMP [cytoplasm] + HIP-CoA [cytoplasm] + PPi [cytoplasm]
   Genes: SAMN02745208_01582

1384. 3-methylmercaptopropionyl-CoA ligase (R0783)
   3-(Methylthio)propanoate [cytoplasm] + ATP [cytoplasm] + CoA [cytoplasm] + 0.383362 prot-A0A8B4BT18 [unknownCompartment3] → 3-(Methylthio)propanoyl-CoA [cytoplasm] + AMP [cytoplasm] + PPi [cytoplasm]
   Genes: SAMN02745208_00330

1385. 2-iminobutanoate deaminase (R0784)
   2-Iminobutanoate [cytoplasm] + H2O [cytoplasm] + 15.3424 prot-A0A8B4BU31 [unknownCompartment3] → 2-Oxobutyrate [cytoplasm] + NH3 [cytoplasm]
   Genes: SAMN02745208_01029

1386. 2-iminopropanoate deaminase (R0785)
   2-Iminopropanoate [cytoplasm] + H2O [cytoplasm] + 13.2291 prot-A0A8B4BU31 [unknownCompartment3] → NH3 [cytoplasm] + Pyruvate [cytoplasm]
   Genes: SAMN02745208_01029

1387. NAD+ phosphohydrolase (R0792)
   H2O [cytoplasm] + NAD [cytoplasm] + 1.16646e-05 prot-A0A8B4BS04 [unknownCompartment3] → AMP [cytoplasm] + H+ [cytoplasm] + NMN [cytoplasm]
   Genes: SAMN02745208_01018

1388. ATP:nicotinamide-nucleotide adenylyltransferase (R0528)
   ATP [cytoplasm] + H+ [cytoplasm] + NMN [cytoplasm] + 1.10788 prot-A0A8B4BRG3 [unknownCompartment3] → NAD [cytoplasm] + PPi [cytoplasm]
   Genes: SAMN02745208_00781

1389. nicotinamide-D-ribonucleotide amidohydrolase (R0534)
   H+ [cytoplasm] + H2O [cytoplasm] + NMN [cytoplasm] + 3.04831 prot-A0A8B4BQ25 [unknownCompartment3] → NH3 [cytoplasm] + Nicotinate-ribonucleotide [cytoplasm]
   Genes: SAMN02745208_00059

1390. NMN 5'-nucleotidase;beta-nicotinamide D-ribonucleotide phosphohydrolase (R0681)
   H+ [cytoplasm] + H2O [cytoplasm] + NMN [cytoplasm] + 0.0200242 prot-A0A8B4BX87 [unknownCompartment3] → N-Ribosylnicotinamide [cytoplasm] + Phosphate [cytoplasm]
   Genes: SAMN02745208_01989